resorcinol degradation in an organism or community that the file does not name
Subsystem of GCA_003315195.1 (dienerlab/2026_strain_course), a genome-scale metabolic model of an organism or community that the file does not name. It holds 3 reactions and 3 genes.

- H+ + NADH + Maleylacetate → NAD + 3-Oxoadipate in the cytosol. 3-oxoadipate:NAD+ oxidoreductase (EC 1.3.1.32), encoded by QNRV01000001_1_62 or QNRV01000014_1_13 or QNRV01000023_1_28.
- H+ + NADPH + Maleylacetate → NADP + 3-Oxoadipate in the cytosol. 3-oxoadipate:NADP+ oxidoreductase (EC 1.3.1.32), encoded by QNRV01000001_1_62 or QNRV01000014_1_13 or QNRV01000023_1_28.
- H+ + NADH + 5-Methylmaleylacetate → NAD + 2-Methyl-3-oxoadipate in the cytosol. maleylacetate reductase (EC 1.3.1.32), encoded by QNRV01000001_1_62 or QNRV01000014_1_13 or QNRV01000023_1_28.